Model exported by TranSyT software (ecunha1996/transyt_paper): Transport (part 11 of 14)
Organism: an organism or community that the file does not name
2182 reactions and 131 genes.
The model file names no subsystems; reactions are grouped by the subsystem or pathway that their identifiers have in BiGG, VMH, KEGG or MetaCyc, so a group may be only a fragment of its pathway.

- (7E,9E,11Z,14Z)-(5S,6S)-5,6-Epoxyicosa-7,9,11,14-tetraenoate [internal] + H2O [internal] + Adenosine 5'-triphosphate [internal] -> (7E,9E,11Z,14Z)-(5S,6S)-5,6-Epoxyicosa-7,9,11,14-tetraenoate [external] + adenosine 5'-diphosphate [internal] + Phosphoric acid [internal]. TI3000552, encoded by OSTLU_48483 or OSTLU_35503 or OSTLU_49993.
- Mn3 [external] + H+ [external] -> H+ [internal] + Mn3 [internal]. TO1020864, encoded by OSTLU_27409.
- H+ [external] + Mn3 [internal] <-> H+ [internal] + Mn3 [external]. TR2020864, encoded by OSTLU_51113 or OSTLU_43431.
- Mn3 [external] -> Mn3 [internal]. TO0020864, encoded by OSTLU_32638 or OSTLU_26149.
- Mn3 [internal] <-> Mn3 [external]. TR0020864, encoded by OSTLU_28169 or OSTLU_48839 or OSTLU_119566 or OSTLU_31330.
- H2O [internal] + Adenosine 5'-triphosphate [internal] + 6-O-Glc-paromamine [external] -> adenosine 5'-diphosphate [internal] + Phosphoric acid [internal] + 6-O-Glc-paromamine [internal]. TO3001369, encoded by OSTLU_48483 or OSTLU_35503 or OSTLU_49993.
- H2O [internal] + Adenosine 5'-triphosphate [internal] + 6-O-Glc-paromamine [internal] -> adenosine 5'-diphosphate [internal] + Phosphoric acid [internal] + 6-O-Glc-paromamine [external]. TI3000711, encoded by OSTLU_48483 or OSTLU_35503 or OSTLU_49993.
- H2O [internal] + Adenosine 5'-triphosphate [internal] + 1,2-Bis(4-hydroxyphenyl)-2-propanol [external] -> adenosine 5'-diphosphate [internal] + Phosphoric acid [internal] + 1,2-Bis(4-hydroxyphenyl)-2-propanol [internal]. TO3001368, encoded by OSTLU_48483 or OSTLU_35503.
- H2O [internal] + Adenosine 5'-triphosphate [internal] + 1,2-Bis(4-hydroxyphenyl)-2-propanol [internal] -> adenosine 5'-diphosphate [internal] + Phosphoric acid [internal] + 1,2-Bis(4-hydroxyphenyl)-2-propanol [external]. TI3000710, encoded by OSTLU_48483 or OSTLU_35503.
- UDP-alpha-D-galactose [external] <-> UDP-alpha-D-galactose [internal]. TR0000043, encoded by OSTLU_36385 or OSTLU_5074.
- UDP-alpha-D-galactose [internal] + H+ [external] <-> H+ [internal] + UDP-alpha-D-galactose [external]. TR2000043, encoded by OSTLU_37524 or OSTLU_29277.
- H2O [internal] + Adenosine 5'-triphosphate [internal] + streptothricin f [internal] -> streptothricin f [external] + adenosine 5'-diphosphate [internal] + Phosphoric acid [internal]. TI3000728, encoded by OSTLU_48483 or OSTLU_35503 or OSTLU_49993.
- H2O [internal] + streptothricin f [external] + Adenosine 5'-triphosphate [internal] -> streptothricin f [internal] + adenosine 5'-diphosphate [internal] + Phosphoric acid [internal]. TO3001386, encoded by OSTLU_48483 or OSTLU_35503 or OSTLU_49993.
- H2O [internal] + Aclacinomycin Y [internal] + Adenosine 5'-triphosphate [internal] -> adenosine 5'-diphosphate [internal] + Phosphoric acid [internal] + Aclacinomycin Y [external]. TI3000726, encoded by OSTLU_48483 or OSTLU_35503 or OSTLU_49993.
- H2O [internal] + Adenosine 5'-triphosphate [internal] + Aclacinomycin Y [external] -> Aclacinomycin Y [internal] + adenosine 5'-diphosphate [internal] + Phosphoric acid [internal]. TO3001384, encoded by OSTLU_48483 or OSTLU_35503 or OSTLU_49993.
- H2O [internal] + Adenosine 5'-triphosphate [internal] + FR-008-III [internal] -> FR-008-III [external] + adenosine 5'-diphosphate [internal] + Phosphoric acid [internal]. TI3000725, encoded by OSTLU_48483 or OSTLU_35503 or OSTLU_49993.
- H2O [internal] + Adenosine 5'-triphosphate [internal] + FR-008-III [external] -> FR-008-III [internal] + adenosine 5'-diphosphate [internal] + Phosphoric acid [internal]. TO3001383, encoded by OSTLU_48483 or OSTLU_35503 or OSTLU_49993.
- H2O [internal] + Aclacinomycin S [internal] + Adenosine 5'-triphosphate [internal] -> Aclacinomycin S [external] + adenosine 5'-diphosphate [internal] + Phosphoric acid [internal]. TI3000729, encoded by OSTLU_48483 or OSTLU_35503 or OSTLU_49993.
- H2O [internal] + Aclacinomycin S [external] + Adenosine 5'-triphosphate [internal] -> Aclacinomycin S [internal] + adenosine 5'-diphosphate [internal] + Phosphoric acid [internal]. TO3001387, encoded by OSTLU_48483 or OSTLU_35503 or OSTLU_49993.
- H2O [internal] + novobiocin [internal] + Adenosine 5'-triphosphate [internal] -> novobiocin [external] + adenosine 5'-diphosphate [internal] + Phosphoric acid [internal]. TI3000720, encoded by OSTLU_48483 or OSTLU_35503 or OSTLU_49993.
- H2O [internal] + novobiocin [external] + Adenosine 5'-triphosphate [internal] -> novobiocin [internal] + adenosine 5'-diphosphate [internal] + Phosphoric acid [internal]. TO3001378, encoded by OSTLU_48483 or OSTLU_35503 or OSTLU_49993.
- H2O [internal] + 3-Carbamoyloxymethylcephem [internal] + Adenosine 5'-triphosphate [internal] -> 3-Carbamoyloxymethylcephem [external] + adenosine 5'-diphosphate [internal] + Phosphoric acid [internal]. TI3000724, encoded by OSTLU_48483 or OSTLU_35503 or OSTLU_49993.
- H2O [internal] + 3-Carbamoyloxymethylcephem [external] + Adenosine 5'-triphosphate [internal] -> 3-Carbamoyloxymethylcephem [internal] + adenosine 5'-diphosphate [internal] + Phosphoric acid [internal]. TO3001382, encoded by OSTLU_48483 or OSTLU_35503 or OSTLU_49993.
- H2O [internal] + Adenosine 5'-triphosphate [internal] + O-Carbamoyl-deacetylcephalosporin C [internal] -> adenosine 5'-diphosphate [internal] + Phosphoric acid [internal] + O-Carbamoyl-deacetylcephalosporin C [external]. TI3000723, encoded by OSTLU_48483 or OSTLU_35503 or OSTLU_49993.
- H2O [internal] + Adenosine 5'-triphosphate [internal] + O-Carbamoyl-deacetylcephalosporin C [external] -> adenosine 5'-diphosphate [internal] + Phosphoric acid [internal] + O-Carbamoyl-deacetylcephalosporin C [internal]. TO3001381, encoded by OSTLU_48483 or OSTLU_35503 or OSTLU_49993.
- H2O [internal] + Adenosine 5'-triphosphate [internal] + 2,3-dehydro-uwm6 [internal] -> 2,3-dehydro-uwm6 [external] + adenosine 5'-diphosphate [internal] + Phosphoric acid [internal]. TI3000721, encoded by OSTLU_48483 or OSTLU_35503 or OSTLU_49993.
- H2O [internal] + Adenosine 5'-triphosphate [internal] + 2,3-dehydro-uwm6 [external] -> adenosine 5'-diphosphate [internal] + Phosphoric acid [internal] + 2,3-dehydro-uwm6 [internal]. TO3001379, encoded by OSTLU_48483 or OSTLU_35503 or OSTLU_49993.
- H2O [internal] + Cephapirin [internal] + Adenosine 5'-triphosphate [internal] -> Cephapirin [external] + adenosine 5'-diphosphate [internal] + Phosphoric acid [internal]. TI3000717, encoded by OSTLU_48483 or OSTLU_35503 or OSTLU_49993.
- H2O [internal] + Cephapirin [external] + Adenosine 5'-triphosphate [internal] -> Cephapirin [internal] + adenosine 5'-diphosphate [internal] + Phosphoric acid [internal]. TO3001375, encoded by OSTLU_48483 or OSTLU_35503 or OSTLU_49993.
- H2O [internal] + amoxicillin [internal] + Adenosine 5'-triphosphate [internal] -> amoxicillin [external] + adenosine 5'-diphosphate [internal] + Phosphoric acid [internal]. TI3000715, encoded by OSTLU_48483 or OSTLU_35503 or OSTLU_49993.
- H2O [internal] + amoxicillin [external] + Adenosine 5'-triphosphate [internal] -> amoxicillin [internal] + adenosine 5'-diphosphate [internal] + Phosphoric acid [internal]. TO3001373, encoded by OSTLU_48483 or OSTLU_35503 or OSTLU_49993.
- H2O [internal] + Adenosine 5'-triphosphate [internal] + neomycin c [internal] -> adenosine 5'-diphosphate [internal] + Phosphoric acid [internal] + neomycin c [external]. TI3000714, encoded by OSTLU_48483 or OSTLU_35503 or OSTLU_49993.
- H2O [internal] + Adenosine 5'-triphosphate [internal] + neomycin c [external] -> adenosine 5'-diphosphate [internal] + Phosphoric acid [internal] + neomycin c [internal]. TO3001372, encoded by OSTLU_48483 or OSTLU_35503 or OSTLU_49993.
- H2O [internal] + methyl 5,7-dihydroxy-2-methyl-4,6,11-trioxo-3,4,6,11-tetrahydrotetracene-1-carboxylate [internal] + Adenosine 5'-triphosphate [internal] -> adenosine 5'-diphosphate [internal] + methyl 5,7-dihydroxy-2-methyl-4,6,11-trioxo-3,4,6,11-tetrahydrotetracene-1-carboxylate [external] + Phosphoric acid [internal]. TI3000719, encoded by OSTLU_48483 or OSTLU_35503 or OSTLU_49993.
- H2O [internal] + Adenosine 5'-triphosphate [internal] + methyl 5,7-dihydroxy-2-methyl-4,6,11-trioxo-3,4,6,11-tetrahydrotetracene-1-carboxylate [external] -> methyl 5,7-dihydroxy-2-methyl-4,6,11-trioxo-3,4,6,11-tetrahydrotetracene-1-carboxylate [internal] + adenosine 5'-diphosphate [internal] + Phosphoric acid [internal]. TO3001377, encoded by OSTLU_48483 or OSTLU_35503 or OSTLU_49993.
- H2O [internal] + aclacinomycin n [internal] + Adenosine 5'-triphosphate [internal] -> aclacinomycin n [external] + adenosine 5'-diphosphate [internal] + Phosphoric acid [internal]. TI3000718, encoded by OSTLU_48483 or OSTLU_35503 or OSTLU_49993.
- H2O [internal] + aclacinomycin n [external] + Adenosine 5'-triphosphate [internal] -> aclacinomycin n [internal] + adenosine 5'-diphosphate [internal] + Phosphoric acid [internal]. TO3001376, encoded by OSTLU_48483 or OSTLU_35503 or OSTLU_49993.
- H2O [internal] + Adenosine 5'-triphosphate [internal] + tetracenomycin x [internal] -> tetracenomycin x [external] + adenosine 5'-diphosphate [internal] + Phosphoric acid [internal]. TI3000713, encoded by OSTLU_48483 or OSTLU_35503 or OSTLU_49993.
- H2O [internal] + Adenosine 5'-triphosphate [internal] + tetracenomycin x [external] -> adenosine 5'-diphosphate [internal] + Phosphoric acid [internal] + tetracenomycin x [internal]. TO3001371, encoded by OSTLU_48483 or OSTLU_35503 or OSTLU_49993.
- H2O [internal] + Gentamicin A [internal] + Adenosine 5'-triphosphate [internal] -> Gentamicin A [external] + adenosine 5'-diphosphate [internal] + Phosphoric acid [internal]. TI3000712, encoded by OSTLU_48483 or OSTLU_35503 or OSTLU_49993.
- H2O [internal] + Gentamicin A [external] + Adenosine 5'-triphosphate [internal] -> Gentamicin A [internal] + adenosine 5'-diphosphate [internal] + Phosphoric acid [internal]. TO3001370, encoded by OSTLU_48483 or OSTLU_35503 or OSTLU_49993.
- H2O [internal] + cephradine [internal] + Adenosine 5'-triphosphate [internal] -> cephradine [external] + adenosine 5'-diphosphate [internal] + Phosphoric acid [internal]. TI3000749, encoded by OSTLU_48483 or OSTLU_35503 or OSTLU_49993.
- H2O [internal] + cephradine [external] + Adenosine 5'-triphosphate [internal] -> cephradine [internal] + adenosine 5'-diphosphate [internal] + Phosphoric acid [internal]. TO3001407, encoded by OSTLU_48483 or OSTLU_35503 or OSTLU_49993.
- H2O [internal] + Adenosine 5'-triphosphate [internal] + 2-((3-methoxy-5-(1h-pyrrol-2-yl)-2h-pyrrol-2-ylidene)methyl)-5-undecyl-1h-pyrrole [internal] -> adenosine 5'-diphosphate [internal] + Phosphoric acid [internal] + 2-((3-methoxy-5-(1h-pyrrol-2-yl)-2h-pyrrol-2-ylidene)methyl)-5-undecyl-1h-pyrrole [external]. TI3000748, encoded by OSTLU_48483 or OSTLU_35503 or OSTLU_49993.
- H2O [internal] + Adenosine 5'-triphosphate [internal] + 2-((3-methoxy-5-(1h-pyrrol-2-yl)-2h-pyrrol-2-ylidene)methyl)-5-undecyl-1h-pyrrole [external] -> adenosine 5'-diphosphate [internal] + 2-((3-methoxy-5-(1h-pyrrol-2-yl)-2h-pyrrol-2-ylidene)methyl)-5-undecyl-1h-pyrrole [internal] + Phosphoric acid [internal]. TO3001406, encoded by OSTLU_48483 or OSTLU_35503 or OSTLU_49993.
- H2O [internal] + xylostasin [internal] + Adenosine 5'-triphosphate [internal] -> xylostasin [external] + adenosine 5'-diphosphate [internal] + Phosphoric acid [internal]. TI3000741, encoded by OSTLU_48483 or OSTLU_35503 or OSTLU_49993.
- H2O [internal] + xylostasin [external] + Adenosine 5'-triphosphate [internal] -> xylostasin [internal] + adenosine 5'-diphosphate [internal] + Phosphoric acid [internal]. TO3001399, encoded by OSTLU_48483 or OSTLU_35503 or OSTLU_49993.
- H2O [internal] + cephalosporin c [internal] + Adenosine 5'-triphosphate [internal] -> cephalosporin c [external] + adenosine 5'-diphosphate [internal] + Phosphoric acid [internal]. TI3000740, encoded by OSTLU_48483 or OSTLU_35503 or OSTLU_49993.
- H2O [internal] + cephalosporin c [external] + Adenosine 5'-triphosphate [internal] -> cephalosporin c [internal] + adenosine 5'-diphosphate [internal] + Phosphoric acid [internal]. TO3001398, encoded by OSTLU_48483 or OSTLU_35503 or OSTLU_49993.
- H2O [internal] + Adenosine 5'-triphosphate [internal] + Clorobiocin [internal] -> Clorobiocin [external] + adenosine 5'-diphosphate [internal] + Phosphoric acid [internal]. TI3000746, encoded by OSTLU_48483 or OSTLU_35503 or OSTLU_49993.
- H2O [internal] + Adenosine 5'-triphosphate [internal] + Clorobiocin [external] -> adenosine 5'-diphosphate [internal] + Phosphoric acid [internal] + Clorobiocin [internal]. TO3001404, encoded by OSTLU_48483 or OSTLU_35503 or OSTLU_49993.
- H2O [internal] + Adenosine 5'-triphosphate [internal] + amikacin [internal] -> amikacin [external] + adenosine 5'-diphosphate [internal] + Phosphoric acid [internal]. TI3000745, encoded by OSTLU_48483 or OSTLU_35503 or OSTLU_49993.
- H2O [internal] + Adenosine 5'-triphosphate [internal] + amikacin [external] -> adenosine 5'-diphosphate [internal] + Phosphoric acid [internal] + amikacin [internal]. TO3001403, encoded by OSTLU_48483 or OSTLU_35503 or OSTLU_49993.
- H2O [internal] + validamycin [external] + Adenosine 5'-triphosphate [internal] -> validamycin [internal] + adenosine 5'-diphosphate [internal] + Phosphoric acid [internal]. TO3001392, encoded by OSTLU_48483 or OSTLU_35503 or OSTLU_49993.
- H2O [internal] + validamycin [internal] + Adenosine 5'-triphosphate [internal] -> validamycin [external] + adenosine 5'-diphosphate [internal] + Phosphoric acid [internal]. TI3000734, encoded by OSTLU_48483 or OSTLU_35503 or OSTLU_49993.
- H2O [internal] + pd116740 [internal] + Adenosine 5'-triphosphate [internal] -> pd116740 [external] + adenosine 5'-diphosphate [internal] + Phosphoric acid [internal]. TI3000739, encoded by OSTLU_48483 or OSTLU_35503 or OSTLU_49993.
- H2O [internal] + Adenosine 5'-triphosphate [internal] + pd116740 [external] -> pd116740 [internal] + adenosine 5'-diphosphate [internal] + Phosphoric acid [internal]. TO3001397, encoded by OSTLU_48483 or OSTLU_35503 or OSTLU_49993.
- H2O [internal] + Adenosine 5'-triphosphate [internal] + tetracenomycin e [internal] -> tetracenomycin e [external] + adenosine 5'-diphosphate [internal] + Phosphoric acid [internal]. TI3000738, encoded by OSTLU_48483 or OSTLU_35503 or OSTLU_49993.
- H2O [internal] + Adenosine 5'-triphosphate [internal] + tetracenomycin e [external] -> tetracenomycin e [internal] + adenosine 5'-diphosphate [internal] + Phosphoric acid [internal]. TO3001396, encoded by OSTLU_48483 or OSTLU_35503 or OSTLU_49993.
- H2O [internal] + Gentamicin C1a [external] + Adenosine 5'-triphosphate [internal] -> Gentamicin C1a [internal] + adenosine 5'-diphosphate [internal] + Phosphoric acid [internal]. TO3001393, encoded by OSTLU_48483 or OSTLU_35503 or OSTLU_49993.
- H2O [internal] + Gentamicin C1a [internal] + Adenosine 5'-triphosphate [internal] -> Gentamicin C1a [external] + adenosine 5'-diphosphate [internal] + Phosphoric acid [internal]. TI3000735, encoded by OSTLU_48483 or OSTLU_35503 or OSTLU_49993.
- H2O [internal] + Adenosine 5'-triphosphate [internal] + Gentamicin C2b [internal] -> Gentamicin C2b [external] + adenosine 5'-diphosphate [internal] + Phosphoric acid [internal]. TI3000731, encoded by OSTLU_48483 or OSTLU_35503 or OSTLU_49993.
- H2O [internal] + Adenosine 5'-triphosphate [internal] + Gentamicin C2b [external] -> adenosine 5'-diphosphate [internal] + Gentamicin C2b [internal] + Phosphoric acid [internal]. TO3001389, encoded by OSTLU_48483 or OSTLU_35503 or OSTLU_49993.
- H2O [internal] + 2-deoxystreptamine antibiotic [internal] + Adenosine 5'-triphosphate [internal] -> 2-deoxystreptamine antibiotic [external] + adenosine 5'-diphosphate [internal] + Phosphoric acid [internal]. TI3000730, encoded by OSTLU_48483 or OSTLU_35503 or OSTLU_49993.
- H2O [internal] + 2-deoxystreptamine antibiotic [external] + Adenosine 5'-triphosphate [internal] -> 2-deoxystreptamine antibiotic [internal] + adenosine 5'-diphosphate [internal] + Phosphoric acid [internal]. TO3001388, encoded by OSTLU_48483 or OSTLU_35503 or OSTLU_49993.
- H2O [internal] + Adenosine 5'-triphosphate [internal] + 7a-Hydroxy-O-carbamoyl-deacetylcephalosporin C [internal] -> 7a-Hydroxy-O-carbamoyl-deacetylcephalosporin C [external] + adenosine 5'-diphosphate [internal] + Phosphoric acid [internal]. TI3000769, encoded by OSTLU_48483 or OSTLU_35503 or OSTLU_49993.
- H2O [internal] + Adenosine 5'-triphosphate [internal] + 7a-Hydroxy-O-carbamoyl-deacetylcephalosporin C [external] -> adenosine 5'-diphosphate [internal] + 7a-Hydroxy-O-carbamoyl-deacetylcephalosporin C [internal] + Phosphoric acid [internal]. TO3001428, encoded by OSTLU_48483 or OSTLU_35503 or OSTLU_49993.
- H2O [internal] + Adenosine 5'-triphosphate [internal] + Aclacinomycin T [internal] -> adenosine 5'-diphosphate [internal] + Phosphoric acid [internal] + Aclacinomycin T [external]. TI3000764, encoded by OSTLU_48483 or OSTLU_35503 or OSTLU_49993.
- H2O [internal] + Adenosine 5'-triphosphate [internal] + Aclacinomycin T [external] -> adenosine 5'-diphosphate [internal] + Aclacinomycin T [internal] + Phosphoric acid [internal]. TO3001423, encoded by OSTLU_48483 or OSTLU_35503 or OSTLU_49993.
- H2O [internal] + Cefepime [internal] + Adenosine 5'-triphosphate [internal] -> Cefepime [external] + adenosine 5'-diphosphate [internal] + Phosphoric acid [internal]. TI3000761, encoded by OSTLU_48483 or OSTLU_35503 or OSTLU_49993.
- H2O [internal] + Cefepime [external] + Adenosine 5'-triphosphate [internal] -> Cefepime [internal] + adenosine 5'-diphosphate [internal] + Phosphoric acid [internal]. TO3001420, encoded by OSTLU_48483 or OSTLU_35503 or OSTLU_49993.
- H2O [internal] + Adenosine 5'-triphosphate [internal] + Erythromycin A [internal] -> adenosine 5'-diphosphate [internal] + Phosphoric acid [internal] + Erythromycin A [external]. TI3000768, encoded by OSTLU_48483 or OSTLU_35503 or OSTLU_49993.
- H2O [internal] + Adenosine 5'-triphosphate [internal] + Erythromycin A [external] -> Erythromycin A [internal] + adenosine 5'-diphosphate [internal] + Phosphoric acid [internal]. TO3001427, encoded by OSTLU_48483 or OSTLU_35503 or OSTLU_49993.
- H2O [internal] + penicillin v [internal] + Adenosine 5'-triphosphate [internal] -> adenosine 5'-diphosphate [internal] + Phosphoric acid [internal] + penicillin v [external]. TI3000766, encoded by OSTLU_48483 or OSTLU_35503 or OSTLU_49993.
- H2O [internal] + Adenosine 5'-triphosphate [internal] + penicillin v [external] -> penicillin v [internal] + adenosine 5'-diphosphate [internal] + Phosphoric acid [internal]. TO3001425, encoded by OSTLU_48483 or OSTLU_35503 or OSTLU_49993.
- H2O [internal] + Gentamicin C1 [internal] + Adenosine 5'-triphosphate [internal] -> Gentamicin C1 [external] + adenosine 5'-diphosphate [internal] + Phosphoric acid [internal]. TI3000765, encoded by OSTLU_48483 or OSTLU_35503 or OSTLU_49993.
- H2O [internal] + Gentamicin C1 [external] + Adenosine 5'-triphosphate [internal] -> Gentamicin C1 [internal] + adenosine 5'-diphosphate [internal] + Phosphoric acid [internal]. TO3001424, encoded by OSTLU_48483 or OSTLU_35503 or OSTLU_49993.
- H2O [internal] + WAY-GAR-936 [internal] + Adenosine 5'-triphosphate [internal] -> WAY-GAR-936 [external] + adenosine 5'-diphosphate [internal] + Phosphoric acid [internal]. TI3000771, encoded by OSTLU_48483 or OSTLU_35503 or OSTLU_49993.
- H2O [internal] + WAY-GAR-936 [external] + Adenosine 5'-triphosphate [internal] -> WAY-GAR-936 [internal] + adenosine 5'-diphosphate [internal] + Phosphoric acid [internal]. TO3001430, encoded by OSTLU_48483 or OSTLU_35503 or OSTLU_49993.
- H2O [internal] + Dehydrogriseofulvin [internal] + Adenosine 5'-triphosphate [internal] -> Dehydrogriseofulvin [external] + adenosine 5'-diphosphate [internal] + Phosphoric acid [internal]. TI3000770, encoded by OSTLU_48483 or OSTLU_35503 or OSTLU_49993.
- H2O [internal] + Dehydrogriseofulvin [external] + Adenosine 5'-triphosphate [internal] -> Dehydrogriseofulvin [internal] + adenosine 5'-diphosphate [internal] + Phosphoric acid [internal]. TO3001429, encoded by OSTLU_48483 or OSTLU_35503 or OSTLU_49993.
- H2O [internal] + Adenosine 5'-triphosphate [internal] + Bisphenol AF [internal] -> Bisphenol AF [external] + adenosine 5'-diphosphate [internal] + Phosphoric acid [internal]. TI3000759, encoded by OSTLU_48483 or OSTLU_35503.
- H2O [internal] + Adenosine 5'-triphosphate [internal] + Bisphenol AF [external] -> Bisphenol AF [internal] + adenosine 5'-diphosphate [internal] + Phosphoric acid [internal]. TO3001418, encoded by OSTLU_48483 or OSTLU_35503.
- H2O [internal] + Adenosine 5'-triphosphate [internal] + Rhodomycin D [internal] -> adenosine 5'-diphosphate [internal] + Phosphoric acid [internal] + Rhodomycin D [external]. TI3000758, encoded by OSTLU_48483 or OSTLU_35503 or OSTLU_49993.
- H2O [internal] + Adenosine 5'-triphosphate [internal] + Rhodomycin D [external] -> adenosine 5'-diphosphate [internal] + Phosphoric acid [internal] + Rhodomycin D [internal]. TO3001417, encoded by OSTLU_48483 or OSTLU_35503 or OSTLU_49993.
- Borrelidin [internal] + H2O [internal] + Adenosine 5'-triphosphate [internal] -> Borrelidin [external] + adenosine 5'-diphosphate [internal] + Phosphoric acid [internal]. TI3000752, encoded by OSTLU_48483 or OSTLU_35503 or OSTLU_49993.
- H2O [internal] + Borrelidin [external] + Adenosine 5'-triphosphate [internal] -> Borrelidin [internal] + adenosine 5'-diphosphate [internal] + Phosphoric acid [internal]. TO3001410, encoded by OSTLU_48483 or OSTLU_35503 or OSTLU_49993.
- H2O [internal] + Adenosine 5'-triphosphate [internal] + Kanamycin 3'-phosphate [internal] -> adenosine 5'-diphosphate [internal] + Kanamycin 3'-phosphate [external] + Phosphoric acid [internal]. TI3000751, encoded by OSTLU_48483 or OSTLU_35503 or OSTLU_49993.
- H2O [internal] + Adenosine 5'-triphosphate [internal] + Kanamycin 3'-phosphate [external] -> adenosine 5'-diphosphate [internal] + Phosphoric acid [internal] + Kanamycin 3'-phosphate [internal]. TO3001409, encoded by OSTLU_48483 or OSTLU_35503 or OSTLU_49993.
- H2O [internal] + Adenosine 5'-triphosphate [internal] + Cefalexin [internal] -> Cefalexin [external] + adenosine 5'-diphosphate [internal] + Phosphoric acid [internal]. TI3000750, encoded by OSTLU_48483 or OSTLU_35503 or OSTLU_49993.
- H2O [internal] + Cefalexin [external] + Adenosine 5'-triphosphate [internal] -> Cefalexin [internal] + adenosine 5'-diphosphate [internal] + Phosphoric acid [internal]. TO3001408, encoded by OSTLU_48483 or OSTLU_35503 or OSTLU_49993.
- H2O [internal] + Kanamycin A [internal] + Adenosine 5'-triphosphate [internal] -> Kanamycin A [external] + adenosine 5'-diphosphate [internal] + Phosphoric acid [internal]. TI3000757, encoded by OSTLU_48483 or OSTLU_35503 or OSTLU_49993.
- H2O [internal] + Kanamycin A [external] + Adenosine 5'-triphosphate [internal] -> Kanamycin A [internal] + adenosine 5'-diphosphate [internal] + Phosphoric acid [internal]. TO3001416, encoded by OSTLU_48483 or OSTLU_35503 or OSTLU_49993.
- H2O [internal] + Adenosine 5'-triphosphate [internal] + Ribostamycin [internal] -> adenosine 5'-diphosphate [internal] + Phosphoric acid [internal] + Ribostamycin [external]. TI3000756, encoded by OSTLU_48483 or OSTLU_35503 or OSTLU_49993.
- H2O [internal] + Adenosine 5'-triphosphate [internal] + Ribostamycin [external] -> adenosine 5'-diphosphate [internal] + Phosphoric acid [internal] + Ribostamycin [internal]. TO3001414, encoded by OSTLU_48483 or OSTLU_35503 or OSTLU_49993.
- H2O [internal] + Thiolactomycin [internal] + Adenosine 5'-triphosphate [internal] -> Thiolactomycin [external] + adenosine 5'-diphosphate [internal] + Phosphoric acid [internal]. TI3000755, encoded by OSTLU_48483 or OSTLU_35503 or OSTLU_49993.
- H2O [internal] + Thiolactomycin [external] + Adenosine 5'-triphosphate [internal] -> Thiolactomycin [internal] + adenosine 5'-diphosphate [internal] + Phosphoric acid [internal]. TO3001413, encoded by OSTLU_48483 or OSTLU_35503 or OSTLU_49993.
- H2O [internal] + Adenosine 5'-triphosphate [internal] + Hygromycin B [internal] -> adenosine 5'-diphosphate [internal] + Phosphoric acid [internal] + Hygromycin B [external]. TI3000754, encoded by OSTLU_48483 or OSTLU_35503 or OSTLU_49993.
- H2O [internal] + Adenosine 5'-triphosphate [internal] + Hygromycin B [external] -> Hygromycin B [internal] + adenosine 5'-diphosphate [internal] + Phosphoric acid [internal]. TO3001412, encoded by OSTLU_48483 or OSTLU_35503 or OSTLU_49993.
- H2O [internal] + Adenosine 5'-triphosphate [internal] + 3alpha,6beta,7alpha-trihydroxy-5beta-cholan-24-oic acid [external] -> adenosine 5'-diphosphate [internal] + 3alpha,6beta,7alpha-trihydroxy-5beta-cholan-24-oic acid [internal] + Phosphoric acid [internal]. TO3000431, encoded by OSTLU_48483 or OSTLU_35503 or OSTLU_49993.
- H2O [internal] + Adenosine 5'-triphosphate [internal] + 3alpha,6beta,7alpha-trihydroxy-5beta-cholan-24-oic acid [internal] -> 3alpha,6beta,7alpha-trihydroxy-5beta-cholan-24-oic acid [external] + adenosine 5'-diphosphate [internal] + Phosphoric acid [internal]. TI3001099, encoded by OSTLU_48483 or OSTLU_35503 or OSTLU_49993.
- H2O [internal] + Adenosine 5'-triphosphate [internal] + n-glycylglycine [external] -> adenosine 5'-diphosphate [internal] + Phosphoric acid [internal] + n-glycylglycine [internal]. TO3001763, encoded by OSTLU_48483 or OSTLU_49993.
- H2O [internal] + Adenosine 5'-triphosphate [internal] + n-glycylglycine [internal] -> adenosine 5'-diphosphate [internal] + Phosphoric acid [internal] + n-glycylglycine [external]. TI3000199, encoded by OSTLU_48483 or OSTLU_49993.
- H2O [internal] + Adenosine 5'-triphosphate [internal] + JI-20B [internal] -> JI-20B [external] + adenosine 5'-diphosphate [internal] + Phosphoric acid [internal]. TI3000785, encoded by OSTLU_48483 or OSTLU_35503 or OSTLU_49993.
- H2O [internal] + Adenosine 5'-triphosphate [internal] + JI-20B [external] -> adenosine 5'-diphosphate [internal] + Phosphoric acid [internal] + JI-20B [internal]. TO3001444, encoded by OSTLU_48483 or OSTLU_35503 or OSTLU_49993.
- H2O [internal] + n-acetyl-d-glucosaminyl-n-acetylmuramoyl-l-ala-d-glutamyl-6-carboxy-l-lysyl-d-alanine [external] + Adenosine 5'-triphosphate [internal] -> n-acetyl-d-glucosaminyl-n-acetylmuramoyl-l-ala-d-glutamyl-6-carboxy-l-lysyl-d-alanine [internal] + adenosine 5'-diphosphate [internal] + Phosphoric acid [internal]. TO3001761, encoded by OSTLU_48483 or OSTLU_49993.
- H2O [internal] + n-acetyl-d-glucosaminyl-n-acetylmuramoyl-l-ala-d-glutamyl-6-carboxy-l-lysyl-d-alanine [internal] + Adenosine 5'-triphosphate [internal] -> n-acetyl-d-glucosaminyl-n-acetylmuramoyl-l-ala-d-glutamyl-6-carboxy-l-lysyl-d-alanine [external] + adenosine 5'-diphosphate [internal] + Phosphoric acid [internal]. TI3000197, encoded by OSTLU_48483 or OSTLU_49993.
- H2O [internal] + pikromycin [internal] + Adenosine 5'-triphosphate [internal] -> pikromycin [external] + adenosine 5'-diphosphate [internal] + Phosphoric acid [internal]. TI3000784, encoded by OSTLU_48483 or OSTLU_35503 or OSTLU_49993.
- H2O [internal] + pikromycin [external] + Adenosine 5'-triphosphate [internal] -> pikromycin [internal] + adenosine 5'-diphosphate [internal] + Phosphoric acid [internal]. TO3001443, encoded by OSTLU_48483 or OSTLU_35503 or OSTLU_49993.
- OH- [internal] + Adenosine 5'-triphosphate [internal] + Cefoperazone [internal] -> Cefoperazone [external] + H+ [internal] + adenosine 5'-diphosphate [internal] + Phosphoric acid [internal]. TI3000300, encoded by OSTLU_48483 or OSTLU_35503 or OSTLU_49993.
- H2O [internal] + Adenosine 5'-triphosphate [internal] + Cefoperazone [external] -> Cefoperazone [internal] + adenosine 5'-diphosphate [internal] + Phosphoric acid [internal]. TO3001505, encoded by OSTLU_48483 or OSTLU_35503 or OSTLU_49993.
- H2O [internal] + Adenosine 5'-triphosphate [internal] + Cephalothin [internal] -> adenosine 5'-diphosphate [internal] + Phosphoric acid [internal] + Cephalothin [external]. TI3000783, encoded by OSTLU_48483 or OSTLU_35503 or OSTLU_49993.
- H2O [internal] + Adenosine 5'-triphosphate [internal] + Cephalothin [external] -> adenosine 5'-diphosphate [internal] + Phosphoric acid [internal] + Cephalothin [internal]. TO3001442, encoded by OSTLU_48483 or OSTLU_35503 or OSTLU_49993.
- H2O [internal] + Adenosine 5'-triphosphate [internal] + Aeruginopeptin 228B [external] -> adenosine 5'-diphosphate [internal] + Phosphoric acid [internal] + Aeruginopeptin 228B [internal]. TO3001765, encoded by OSTLU_48483 or OSTLU_49993.
- H2O [internal] + Adenosine 5'-triphosphate [internal] + Aeruginopeptin 228B [internal] -> adenosine 5'-diphosphate [internal] + Phosphoric acid [internal] + Aeruginopeptin 228B [external]. TI3000201, encoded by OSTLU_48483 or OSTLU_49993.
- H2O [internal] + Adenosine 5'-triphosphate [internal] + aurachin d [internal] -> aurachin d [external] + adenosine 5'-diphosphate [internal] + Phosphoric acid [internal]. TI3000788, encoded by OSTLU_48483 or OSTLU_35503 or OSTLU_49993.
- H2O [internal] + aurachin d [external] + Adenosine 5'-triphosphate [internal] -> adenosine 5'-diphosphate [internal] + Phosphoric acid [internal] + aurachin d [internal]. TO3001447, encoded by OSTLU_48483 or OSTLU_35503 or OSTLU_49993.
- H2O [internal] + allocholic acid [external] + Adenosine 5'-triphosphate [internal] -> adenosine 5'-diphosphate [internal] + Phosphoric acid [internal] + allocholic acid [internal]. TO3000429, encoded by OSTLU_35503.
- H2O [internal] + Adenosine 5'-triphosphate [internal] + allocholic acid [internal] -> allocholic acid [external] + adenosine 5'-diphosphate [internal] + Phosphoric acid [internal]. TI3001097, encoded by OSTLU_35503.
- H2O [internal] + Adenosine 5'-triphosphate [internal] + 2'''-N-Acetyl-6'''-deamino-6'''-hydroxyneomycin C [internal] -> 2'''-N-Acetyl-6'''-deamino-6'''-hydroxyneomycin C [external] + adenosine 5'-diphosphate [internal] + Phosphoric acid [internal]. TI3000793, encoded by OSTLU_48483 or OSTLU_35503 or OSTLU_49993.
- H2O [internal] + Adenosine 5'-triphosphate [internal] + 2'''-N-Acetyl-6'''-deamino-6'''-hydroxyneomycin C [external] -> adenosine 5'-diphosphate [internal] + 2'''-N-Acetyl-6'''-deamino-6'''-hydroxyneomycin C [internal] + Phosphoric acid [internal]. TO3001452, encoded by OSTLU_48483 or OSTLU_35503 or OSTLU_49993.
- H2O [internal] + Azithromycin [internal] + Adenosine 5'-triphosphate [internal] -> Azithromycin [external] + adenosine 5'-diphosphate [internal] + Phosphoric acid [internal]. TI3000792, encoded by OSTLU_48483 or OSTLU_35503 or OSTLU_49993.
- H2O [internal] + Azithromycin [external] + Adenosine 5'-triphosphate [internal] -> Azithromycin [internal] + adenosine 5'-diphosphate [internal] + Phosphoric acid [internal]. TO3001451, encoded by OSTLU_48483 or OSTLU_35503 or OSTLU_49993.
- H2O [internal] + josamycin [internal] + Adenosine 5'-triphosphate [internal] -> josamycin [external] + adenosine 5'-diphosphate [internal] + Phosphoric acid [internal]. TI3000790, encoded by OSTLU_48483 or OSTLU_35503 or OSTLU_49993.
- H2O [internal] + josamycin [external] + Adenosine 5'-triphosphate [internal] -> josamycin [internal] + adenosine 5'-diphosphate [internal] + Phosphoric acid [internal]. TO3001449, encoded by OSTLU_48483 or OSTLU_35503 or OSTLU_49993.
- H2O [internal] + butirosin b [internal] + Adenosine 5'-triphosphate [internal] -> butirosin b [external] + adenosine 5'-diphosphate [internal] + Phosphoric acid [internal]. TI3000775, encoded by OSTLU_48483 or OSTLU_35503 or OSTLU_49993.
- H2O [internal] + Adenosine 5'-triphosphate [internal] + butirosin b [external] -> butirosin b [internal] + adenosine 5'-diphosphate [internal] + Phosphoric acid [internal]. TO3001434, encoded by OSTLU_48483 or OSTLU_35503 or OSTLU_49993.
- H2O [internal] + Adenosine 5'-triphosphate [internal] + 3alpha,12alpha-dihydroxy-5beta-cholanic acid [external] -> 3alpha,12alpha-dihydroxy-5beta-cholanic acid [internal] + adenosine 5'-diphosphate [internal] + Phosphoric acid [internal]. TO3000420, encoded by OSTLU_35503.
- H2O [internal] + Adenosine 5'-triphosphate [internal] + 3alpha,12alpha-dihydroxy-5beta-cholanic acid [internal] -> adenosine 5'-diphosphate [internal] + 3alpha,12alpha-dihydroxy-5beta-cholanic acid [external] + Phosphoric acid [internal]. TI3001088, encoded by OSTLU_35503.
- H2O [internal] + 4'-Acetylmegalomycin A [internal] + Adenosine 5'-triphosphate [internal] -> 4'-Acetylmegalomycin A [external] + adenosine 5'-diphosphate [internal] + Phosphoric acid [internal]. TI3000774, encoded by OSTLU_48483 or OSTLU_35503 or OSTLU_49993.
- H2O [internal] + 4'-Acetylmegalomycin A [external] + Adenosine 5'-triphosphate [internal] -> 4'-Acetylmegalomycin A [internal] + adenosine 5'-diphosphate [internal] + Phosphoric acid [internal]. TO3001433, encoded by OSTLU_48483 or OSTLU_35503 or OSTLU_49993.
- H2O [internal] + Adenosine 5'-triphosphate [internal] + jadomycin b aglycon [internal] -> jadomycin b aglycon [external] + adenosine 5'-diphosphate [internal] + Phosphoric acid [internal]. TI3000773, encoded by OSTLU_48483 or OSTLU_35503 or OSTLU_49993.
- H2O [internal] + Adenosine 5'-triphosphate [internal] + jadomycin b aglycon [external] -> jadomycin b aglycon [internal] + adenosine 5'-diphosphate [internal] + Phosphoric acid [internal]. TO3001432, encoded by OSTLU_48483 or OSTLU_35503 or OSTLU_49993.
- H2O [internal] + Adenosine 5'-triphosphate [internal] + Deacetoxycephalosporin C [internal] -> adenosine 5'-diphosphate [internal] + Phosphoric acid [internal] + Deacetoxycephalosporin C [external]. TI3000772, encoded by OSTLU_48483 or OSTLU_35503 or OSTLU_49993.
- H2O [internal] + Adenosine 5'-triphosphate [internal] + Deacetoxycephalosporin C [external] -> adenosine 5'-diphosphate [internal] + Phosphoric acid [internal] + Deacetoxycephalosporin C [internal]. TO3001431, encoded by OSTLU_48483 or OSTLU_35503 or OSTLU_49993.
- H2O [internal] + Adenosine 5'-triphosphate [internal] + Medermycin [internal] -> adenosine 5'-diphosphate [internal] + Phosphoric acid [internal] + Medermycin [external]. TI3000779, encoded by OSTLU_48483 or OSTLU_35503 or OSTLU_49993.
- H2O [internal] + Adenosine 5'-triphosphate [internal] + Medermycin [external] -> adenosine 5'-diphosphate [internal] + Phosphoric acid [internal] + Medermycin [internal]. TO3001438, encoded by OSTLU_48483 or OSTLU_35503 or OSTLU_49993.
- H2O [internal] + Kanamycin C [internal] + Adenosine 5'-triphosphate [internal] -> Kanamycin C [external] + adenosine 5'-diphosphate [internal] + Phosphoric acid [internal]. TI3000778, encoded by OSTLU_48483 or OSTLU_35503 or OSTLU_49993.
- H2O [internal] + Kanamycin C [external] + Adenosine 5'-triphosphate [internal] -> Kanamycin C [internal] + adenosine 5'-diphosphate [internal] + Phosphoric acid [internal]. TO3001437, encoded by OSTLU_48483 or OSTLU_35503 or OSTLU_49993.
- H2O [internal] + L-gamma-Glutamyl-L-amino acid [external] + Adenosine 5'-triphosphate [internal] -> L-gamma-Glutamyl-L-amino acid [internal] + adenosine 5'-diphosphate [internal] + Phosphoric acid [internal]. TO3001755, encoded by OSTLU_48483 or OSTLU_49993.
- H2O [internal] + L-gamma-Glutamyl-L-amino acid [internal] + Adenosine 5'-triphosphate [internal] -> L-gamma-Glutamyl-L-amino acid [external] + adenosine 5'-diphosphate [internal] + Phosphoric acid [internal]. TI3000191, encoded by OSTLU_48483 or OSTLU_49993.
- H2O [internal] + 5beta-Cholestane-3alpha,7alpha,12alpha,26-tetraol [external] + Adenosine 5'-triphosphate [internal] -> 5beta-Cholestane-3alpha,7alpha,12alpha,26-tetraol [internal] + adenosine 5'-diphosphate [internal] + Phosphoric acid [internal]. TO3000422, encoded by OSTLU_48483 or OSTLU_49993.
- H2O [internal] + 5beta-Cholestane-3alpha,7alpha,12alpha,26-tetraol [internal] + Adenosine 5'-triphosphate [internal] -> 5beta-Cholestane-3alpha,7alpha,12alpha,26-tetraol [external] + adenosine 5'-diphosphate [internal] + Phosphoric acid [internal]. TI3001090, encoded by OSTLU_48483 or OSTLU_49993.
- H2O [internal] + Adenosine 5'-triphosphate [internal] + l-tyrosyl-l-arginine [external] -> adenosine 5'-diphosphate [internal] + Phosphoric acid [internal] + l-tyrosyl-l-arginine [internal]. TO3001754, encoded by OSTLU_48483 or OSTLU_49993.
- H2O [internal] + Adenosine 5'-triphosphate [internal] + l-tyrosyl-l-arginine [internal] -> l-tyrosyl-l-arginine [external] + adenosine 5'-diphosphate [internal] + Phosphoric acid [internal]. TI3000190, encoded by OSTLU_48483 or OSTLU_49993.
- H2O [internal] + 8-demethyltetracenomycin c [internal] + Adenosine 5'-triphosphate [internal] -> 8-demethyltetracenomycin c [external] + adenosine 5'-diphosphate [internal] + Phosphoric acid [internal]. TI3000777, encoded by OSTLU_48483 or OSTLU_35503 or OSTLU_49993.
- H2O [internal] + Adenosine 5'-triphosphate [internal] + 8-demethyltetracenomycin c [external] -> 8-demethyltetracenomycin c [internal] + adenosine 5'-diphosphate [internal] + Phosphoric acid [internal]. TO3001436, encoded by OSTLU_48483 or OSTLU_35503 or OSTLU_49993.
- curacin a [external] + H2O [internal] + Adenosine 5'-triphosphate [internal] -> curacin a [internal] + adenosine 5'-diphosphate [internal] + Phosphoric acid [internal]. TO3001753, encoded by OSTLU_48483 or OSTLU_49993.
- H2O [internal] + curacin a [internal] + Adenosine 5'-triphosphate [internal] -> curacin a [external] + adenosine 5'-diphosphate [internal] + Phosphoric acid [internal]. TI3000189, encoded by OSTLU_48483 or OSTLU_49993.
- H2O [internal] + Adenosine 5'-triphosphate [internal] + gamma-l-glutamyl-butirosin b [internal] -> adenosine 5'-diphosphate [internal] + Phosphoric acid [internal] + gamma-l-glutamyl-butirosin b [external]. TI3000776, encoded by OSTLU_48483 or OSTLU_35503 or OSTLU_49993.
- H2O [internal] + Adenosine 5'-triphosphate [internal] + gamma-l-glutamyl-butirosin b [external] -> adenosine 5'-diphosphate [internal] + Phosphoric acid [internal] + gamma-l-glutamyl-butirosin b [internal]. TO3001435, encoded by OSTLU_48483 or OSTLU_35503 or OSTLU_49993.